No description (dengxiao01/model_contorl): Tyrosine, Tryptophan, and Phenylalanine Metabolism
Organism: Thermoplasma acidophilum DSM 1728
7 reactions and 7 genes.
The model file names no subsystems; reactions are grouped by the subsystem or pathway that their identifiers have in BiGG, VMH, KEGG or MetaCyc, so a group may be only a fragment of its pathway.

1. mnxr104378, EC 1.1.1.25, 1.1.1.282
   H(+) + 3-dehydroshikimate + NADPH ⇌ NADP(+) + shikimate  (generic compartment 1)
   Genes: aroE;Ta0284
   Rhea 17737, 17738; KEGG R02413; MetaNetX MNXR104378

2. mnxr104379, EC 2.7.1.71
   3-phosphoshikimate + H(+) + ADP ⇌ ATP + shikimate  (generic compartment 1)
   Genes: aroK;Ta0283
   Rhea 13121, 13122; KEGG R02412; MetaNetX MNXR104379

3. mnxr145290, EC 4.1.1.48
   CO2 + (1S,2R)-1-C-(indol-3-yl)glycerol 3-phosphate + H2O ⇌ 1-(2-carboxyphenylamino)-1-deoxy-D-ribulose 5-phosphate + H(+)  (generic compartment 1)
   Genes: trpC;Ta0808
   Rhea 23476, 23477; KEGG R03508; MetaNetX MNXR145290

4. mnxr153354, EC 4.2.3.4
   7-phospho-2-dehydro-3-deoxy-D-arabino-heptonate ⇌ 3-dehydroquinate + phosphate  (generic compartment 1)
   Genes: aroB;Ta0285
   Rhea 21968, 21969; KEGG R03083; MetaNetX MNXR153354

5. mnxr153359, EC 4.2.1.10
   3-dehydroshikimate + H2O ⇌ 3-dehydroquinate  (generic compartment 1)
   Genes: aroD;Ta0116
   Rhea 21096, 21097; KEGG R03084; MetaNetX MNXR153359

6. mnxr190678, EC 2.4.2.18
   5-phospho-alpha-D-ribose 1-diphosphate + anthranilate ⇌ diphosphate + N-(5-phospho-beta-D-ribosyl)anthranilate  (generic compartment 1)
   Genes: trpD;Ta0804
   Rhea 11768, 11769; KEGG R01073; MetaNetX MNXR190678

7. mnxr96709, EC 4.2.3.5
   5-O-(1-carboxyvinyl)-3-phosphoshikimate ⇌ chorismate + phosphate  (generic compartment 1)
   Genes: aroC;Ta0824
   Rhea 21020, 21021; KEGG R01714; MetaNetX MNXR96709